AGORA2 Staphylococcus aureus subsp aureus VRS5, a genome-scale metabolic model of Staphylococcus aureus subsp aureus VRS5: subsystems with one or two reactions

Polycyclic aromatic hydrocarbon degradation
- 1-Hydroxy-2-naphthoate + 2 H+ + NADH + O2 -> 1,2-Naphthalenediol + CO2 + H2O + NAD+ in the cytosol. Salicylate hydroxylase (EC 1.14.13.1), encoded by MQI_RS16415.
- H+ + NADH + O2 + Salicylic acid, o-Hydroxybenzoic acid -> Catechol + CO2 + H2O + NAD+ in the cytosol. salicylate,NADH:oxygen oxidoreductase (1-hydroxylating, decarboxylating) (EC 1.14.13.1), encoded by MQI_RS16415.

Benzoate degradation
- 2-Hydroxymuconate <-> 4-Oxalocrotonate in the cytosol. 4-oxalocrotonate tautomerase (EC 5.3.2.6), encoded by MQI_RS11710.

Vitamin B6 metabolism
- H2O + O-Phospho-4-hydroxy-L-threonine -> 4-Hydroxy-L-threonine + phosphate in the cytosol. 4-Hydroxy-L-threonine synthase (EC 4.2.3.1), encoded by MQI_RS11550.
- Glyceraldehyde 3-phosphate + L-glutamine + D-ribulose 5-phosphate(2-) -> L-glutamate + 3 H2O + H+ + phosphate + Pyridoxal 5-phosphate in the cytosol. Pyridoxine biosynthesis glutamine amidotransferase (EC 2.4.2.-), encoded by MQI_RS07810 or MQI_RS07805.

Aminobenzoate degradation
- 4-nitrophenyl phosphate(2-) + H2O -> H+ + phosphate + 4-Hydroxynitrobenzene, p-Nitrophenol in the cytosol. 4-Nitrophenyl phosphate phosphohydrolase (EC 3.1.3.1, 3.1.3.2, 3.1.3.41), encoded by MQI_RS18015.
- Benzamide + H2O -> benzoate + Ammonium in the cytosol. Acylamide aminohydrolase (EC 3.5.1.4), encoded by MQI_RS15085.

Methane metabolism
- formaldehyde + D-ribulose 5-phosphate(2-) <-> D-arabino-6-Phospho-hex-3-ulose in the cytosol. D-arabino-3-Hexulose 6-phosphate formaldehyde-lyase (EC 4.1.2.43), encoded by MQI_RS08075.
- D-arabino-6-Phospho-hex-3-ulose <-> D-Fructose 6-phosphate in the cytosol. 6-phospho-3-hexuloisomerase (EC 5.3.1.27), encoded by MQI_RS08080.

Oxidative phosphorylation
- 4 H+ [cytosol] + 0.5 O2 [cytosol] + Ubiquinol-8 [cytosol] -> H2O [cytosol] + 4 H+ [extracellular space] + Ubiquinone-8 [cytosol]. Cytochrome Cbb3 oxidase (Ubiquinol) (EC 1.10.3.10), encoded by 1116218.3.922_10.peg or 1116218.3.923_9.peg or 1116218.3.924_11.peg or 1116218.3.925_12.peg.
- H2O + Diphosphate -> H+ + 2 phosphate in the cytosol. Inorganic Diphosphatase (EC 3.6.1.1), encoded by MQI_RS14590.

tRNA Charging
- L-Glutamyl-tRNA(Glu) + H+ + NADPH -> L-Glutamate 1-semialdehyde + NADP+ + tRNA (Glu) in the cytosol. glutamyl-tRNA reductase (EC 1.2.1.70), encoded by MQI_RS13205.
- ATP + L-glutamate + tRNA (Glu) -> AMP + L-Glutamyl-tRNA(Glu) + Diphosphate in the cytosol. Glutamyl-tRNA synthetase (EC 6.1.1.17), encoded by MQI_RS07850.

Miscellaneous
- CO2 + H2O <-> H+ + Bicarbonate in the cytosol. Carboxylic Acid Dissociation (EC 4.2.1.1), no gene assigned.

Selenoamino acid metabolism
- H2O + selenomethionine <-> 2-Oxobutanoate + Methaneselenol + Ammonium in the cytosol. Cystathionine Gamma-Lyase (EC 4.4.1.1), encoded by 1116218.3.394.peg.

Biosynthesis of siderophore group nonribosomal peptides
- H2O + Isochorismate -> 2,3-Dihydro-2,3-dihydroxybenzoate + Pyruvate in the cytosol. isochorismatase (EC 3.3.2.1), encoded by MQI_RS18105.

Nitrogen metabolism
- NADH + 2 Nitric oxide + 2 O2 -> H+ + NAD+ + 2 Nitrate in the cytosol. nitric oxide dioxygenase (EC 1.14.12.17), encoded by 1116218.3.197_88.peg.
- NADPH + 2 Nitric oxide + 2 O2 -> H+ + NADP+ + 2 Nitrate in the cytosol. nitric oxide dioxygenase (EC 1.14.12.17), encoded by 1116218.3.197_88.peg.

Lipoate metabolism
- ATP + Lipoate <-> lipoyl-AMP(1-) + Diphosphate in the cytosol. RE1944 (EC 2.3.1.65), encoded by MQI_RS06965 or MQI_RS10020.

Sulfur metabolism
- 5 H+ + 3 NADPH + Sulfite -> 3 H2O + Hydrogen sulfide + 3 NADP+ in the cytosol. sulfite reductase (NADPH2) (EC 1.8.1.2), encoded by 1116218.3.2464_15.peg.
- H+ + NADPH + Oxidized thioredoxin <-> NADP+ + Reduced thioredoxin in the cytosol. Thioredoxin reductase (EC 1.8.1.9), encoded by MQI_RS09030 or MQI_RS12280 or MQI_RS16750.

Others
- H2O + Peptide-L-methionine + Oxidized thioredoxin <-> Peptide-L-methionine (R)-S-oxide + Reduced thioredoxin in the cytosol. Peptide-methionine thioredoxin-disulfide S-oxidoreductase, encoded by MQI_RS12010.